One subsystem of AGORA 1.03 Clostridium hathewayi 12489931, a genome-scale metabolic model of Clostridium hathewayi 12489931: 5 reactions and 5 genes.

- Coproporphyrinogen III + 2 H+ + O2 -> 2 CO2 + 2 H2O + Protoporphyrinogen IX in the cytosol. Coproporphyrinogen Oxidase (O2 Required) (EC 1.3.3.3), encoded by g.32467.CDS.2460.
- L-Glutamate 1-semialdehyde <-> 5-Amino-4-oxopentanoate in the cytosol. glutamate-1-semialdehyde aminotransferase (EC 5.4.3.8), encoded by g.32467.CDS.4009.
- 2 5-Amino-4-oxopentanoate -> 2 H2O + H+ + Porphobilinogen in the cytosol. Porphobilinogen Synthase (EC 4.2.1.24), encoded by g.32467.CDS.4676.
- H2O + 4 Porphobilinogen -> Hydroxymethylbilane + 4 Ammonium in the cytosol. Hydroxymethylbilane Synthase (EC 2.5.1.61, 4.3.1.8), encoded by g.32467.CDS.1653.
- Hydroxymethylbilane -> H2O + Uroporphyrinogen III in the cytosol. Uroporphyrinogen-Iii Synthase (EC 4.2.1.75), encoded by g.32467.CDS.1985.

Subsystem: Heme synthesis